Drug metabolism in Enterococcus faecium UAA1019
Subsystem of AGORA2 Enterococcus faecium UAA1019, a genome-scale metabolic model of Enterococcus faecium UAA1019, version 2.01. It holds 4 reactions and 2 genes.

- Chloramphenicol + H+ + NADPH <=> H2O + NADP+ + Nitrosochloramphenicol in the cytosol. Chloramphenicol Microbiota nitroreduction, encoded by 1158547.3.1409.peg.
- Clonazepam + 3 H+ + 3 NADPH <=> 7-Aminoclonazepam + 2 H2O + 3 NADP+ in the cytosol. Clonazepam Microbiota nitroreduction, encoded by 1158547.3.1409.peg.
- Gemcitabine + H2O + H+ => 2,2-Difluorodeoxyuridine + Ammonium in the cytosol. Cytidine Deaminase (Gemcitabine), encoded by 1158547.3.86.peg.
- 3 H+ + 3 NADPH + Nitrazepam, Benzalin, Neozepam <=> 7-Amino Nitrozepam + 2 H2O + 3 NADP+ in the cytosol. Nitrazepam Microbiota nitroreduction, encoded by 1158547.3.1409.peg.